Polyketide sugar unit biosynthesis in Yersinia enterocolitica subsp. palearctica serotype O:9 / biotype 3 (strain 105.5R(r))
Subsystem of Path2Models BMID000000140565, a genome-scale metabolic model of Yersinia enterocolitica subsp. palearctica serotype O:9 / biotype 3 (strain 105.5R(r)). It holds 2 reactions and 2 genes.
The model assigns no subsystems; reactions are grouped by the KEGG pathway of their KEGG reaction, so a group may be only a fragment of its pathway. Arrows are two-way because the pipeline did not curate directions.

1. dTDPglucose 4,6-hydro-lyase (MNXR5009_i), EC 4.2.1.46
   H2O + dTDP-4-dehydro-6-deoxy-alpha-D-glucose <-> dTDP-alpha-D-glucose  (intracellular)
   Genes: YE105_C0176

2. dTTP:alpha-D-glucose-1-phosphate thymidylyltransferase (MNXR31449_i), EC 2.7.7.24, 2.7.7.33
   H(+) + diphosphate(3-) + dTDP-alpha-D-glucose <-> H(+) + dTTP(3-) + alpha-D-glucose 1-phosphate(2-)  (intracellular)
   Genes: YE105_C0177